purine deoxyribonucleosides degradation I in an organism or community that the file does not name
Subsystem of Mada85 (Talon-Jost/SynCom), a genome-scale metabolic model of an organism or community that the file does not name. It holds 13 reactions and 3 genes.

- H2O + H+ + Adenosine → NH3 + Inosine in the cytosol. Adenosine aminohydrolase (EC 3.5.4.4), encoded by gnl_DSMZ_unitig_0_quiver_consensus_2411784_2410678. KEGG R01560; MetaNetX MNXR95432.
- Phosphate + Inosine ⇌ Ribose 1-phosphate + HYXN in the cytosol. inosine:phosphate alpha-D-ribosyltransferase (EC 2.4.2.1), encoded by gnl_DSMZ_unitig_0_quiver_consensus_2405958_2406749. KEGG R01863; MetaNetX MNXR103347.
- Phosphate + Deoxyinosine ⇌ HYXN + deoxyribose-1-phosphate in the cytosol. Deoxyinosine:orthophosphate ribosyltransferase (EC 2.4.2.2, 2.4.2.4), encoded by gnl_DSMZ_unitig_0_quiver_consensus_2405958_2406749 or gnl_DSMZ_unitig_0_quiver_consensus_2413443_2412280. KEGG R02748; MetaNetX MNXR103348.
- Phosphate + Deoxyguanosine ⇌ Guanine + deoxyribose-1-phosphate in the cytosol. Deoxyguanosine:orthophosphate ribosyltransferase (EC 2.4.2.2, 2.4.2.4), encoded by gnl_DSMZ_unitig_0_quiver_consensus_2405958_2406749 or gnl_DSMZ_unitig_0_quiver_consensus_2413443_2412280. KEGG R01969; MetaNetX MNXR103346.
- Phosphate + Guanosine ⇌ Ribose 1-phosphate + Guanine in the cytosol. guanosine:phosphate alpha-D-ribosyltransferase (EC 2.4.2.1), encoded by gnl_DSMZ_unitig_0_quiver_consensus_2405958_2406749. KEGG R02147; MetaNetX MNXR103345.
- Phosphate + Adenosine ⇌ Adenine + Ribose 1-phosphate in the cytosol. Adenosine:phosphate alpha-D-ribosyltransferase (EC 2.4.2.1), encoded by gnl_DSMZ_unitig_0_quiver_consensus_2405958_2406749. KEGG R01561; MetaNetX MNXR103343.
- Phosphate + Deoxyadenosine ⇌ Adenine + deoxyribose-1-phosphate in the cytosol. Deoxyadenosine:orthophosphate ribosyltransferase (EC 2.4.2.1), encoded by gnl_DSMZ_unitig_0_quiver_consensus_2405958_2406749. KEGG R02557; MetaNetX MNXR103344.
- Phosphate + Deoxyuridine ⇌ Uracil + deoxyribose-1-phosphate in the cytosol. deoxyuridine:orthophosphate 2-deoxy-D-ribosyltransferase (EC 2.4.2.2, 2.4.2.4), encoded by gnl_DSMZ_unitig_0_quiver_consensus_2405958_2406749 or gnl_DSMZ_unitig_0_quiver_consensus_2413443_2412280. KEGG R02484; MetaNetX MNXR97818.
- Phosphate + Nebularine ⇌ Ribose 1-phosphate + Purine in the cytosol. purine-nucleoside:phosphate ribosyltransferase (EC 2.4.2.1), encoded by gnl_DSMZ_unitig_0_quiver_consensus_2405958_2406749. KEGG R08368; MetaNetX MNXR103350.
- Phosphate + N-Ribosylnicotinamide → H+ + Ribose 1-phosphate + Nicotinamide in the cytosol. N-Ribosylnicotinamide:orthophosphate ribosyltransferase (EC 2.4.2.1), encoded by gnl_DSMZ_unitig_0_quiver_consensus_2405958_2406749. KEGG R02294; MetaNetX MNXR103048.
- Phosphate + Nicotinate D-ribonucleoside → H+ + Ribose 1-phosphate + Niacin in the cytosol. Nicotinate D-ribonucleoside:orthophosphate ribosyltransferase (EC 2.4.2.1), encoded by gnl_DSMZ_unitig_0_quiver_consensus_2405958_2406749. KEGG R02295; MetaNetX MNXR102011.
- Phosphate + Xanthosine → Ribose 1-phosphate + XAN in the cytosol. Xanthosine:orthophosphate ribosyltransferase (EC 2.4.2.1), encoded by gnl_DSMZ_unitig_0_quiver_consensus_2405958_2406749. KEGG R02297; MetaNetX MNXR103349.
- H2O + H+ + Deoxyadenosine → NH3 + Deoxyinosine in the cytosol. Deoxyadenosine aminohydrolase (EC 3.5.4.4), encoded by gnl_DSMZ_unitig_0_quiver_consensus_2411784_2410678. KEGG R02556; MetaNetX MNXR97076.

Genes: gnl_DSMZ_unitig_0_quiver_consensus_2411784_2410678, gnl_DSMZ_unitig_0_quiver_consensus_2405958_2406749, gnl_DSMZ_unitig_0_quiver_consensus_2413443_2412280